E_rectale_ATCC33656 (cumbof/muODE): L-valine degradation I
Organism: an organism or community that the file does not name
11 reactions and 4 genes.

1. L-Leucine:2-oxoglutarate aminotransferase, EC 2.6.1.42
   2-Oxoglutarate + L-Leucine <=> L-Glutamate + 4MOP  (cytosol)
   Genes: NC_012781_1_2104
   KEGG R01090; MetaNetX MNXR96229

2. L-Valine:2-oxoglutarate aminotransferase, EC 2.6.1.42
   2-Oxoglutarate + L-Valine <=> L-Glutamate + 3-Methyl-2-oxobutanoate  (cytosol)
   Genes: NC_012781_1_2104
   KEGG R01214; MetaNetX MNXR96230

3. L-Isoleucine:2-oxoglutarate aminotransferase, EC 2.6.1.42
   2-Oxoglutarate + L-Isoleucine <=> L-Glutamate + 3MOP  (cytosol)
   Genes: NC_012781_1_2104
   KEGG R02199; MetaNetX MNXR96228

4. isobutyryl-CoA dehydrogenase, EC 1.3.8.5
   H+ + FAD + Isobutyryl-CoA <=> FADH2 + Methacrylyl-CoA  (cytosol)
   Genes: NC_012781_1_638
   MetaNetX MNXR95319

5. (S)-3-Hydroxyisobutyryl-CoA hydro-lyase, EC 4.2.1.150
   H2O + Methacrylyl-CoA <=> (S)-3-Hydroxyisobutyryl-CoA  (cytosol)
   Genes: NC_012781_1_876
   MetaNetX MNXR97885

6. (S)-3-Hydroxybutanoyl-CoA hydro-lyase, EC 4.2.1.55
   (S)-3-Hydroxybutyryl-CoA <=> H2O + Crotonyl-CoA  (cytosol)
   Genes: NC_012781_1_876
   KEGG R03026; MetaNetX MNXR97883

7. (3R)-3-Hydroxybutanoyl-CoA hydro-lyase, EC 4.2.1.55
   (R)-3-Hydroxybutanoyl-CoA <=> H2O + Crotonyl-CoA  (cytosol)
   Genes: NC_012781_1_876
   KEGG R03027; MetaNetX MNXR107898

8. rxn03874, EC 4.2.1.55
   H2O + H+ + Crotonyl-CoA <=> 3-Hydroxybutanoyl-CoA  (cytosol)
   Genes: NC_012781_1_876
   KEGG R05595; MetaNetX MNXR109706

9. 3-Hydroxy-2-methylpropanoate:NAD+ oxidoreductase, EC 1.1.1.35
   NAD + (2R)-3-hydroxy-2-methylpropanoate <=> H+ + NADH + (2S)-2-methyl-3-oxopropanoate  (cytosol)
   Genes: NC_012781_1_637

10. 2-methyl-branched-chain-acyl-CoA:NAD+ 2-oxidoreductase, EC 1.3.8.5
   H+ + NADH + Tiglyl-CoA => NAD + 2-Methylbutyryl-CoA  (cytosol)
   Genes: NC_012781_1_638

11. Branched-chain acyl-CoA dehydrogenase, EC 1.3.8.5
   H+ + FAD + 2-Methylbutyryl-CoA <=> FADH2 + Tiglyl-CoA  (cytosol)
   Genes: NC_012781_1_638

Genes: NC_012781_1_2104, NC_012781_1_638, NC_012781_1_876, NC_012781_1_637